A KEGG organism pathway
Organism: Panicum virgatum (switchgrass) (Eukaryotes > Plants > Monocots > Grass family)
Projected from a reference pathway through KEGG orthologs, so not all of it need apply to this organism.

[Reaction sequence 1]
Step 1: ADP => dADP. dADP + Thioredoxin disulfide + H2O <=> Thioredoxin + ADP (R02017, EC 1.17.4.1). Catalysed by ribonucleoside-diphosphate reductase subunit M1: 120645405, 120657530, 120669041, 120669958, 120702745; ribonucleoside-diphosphate reductase subunit M2: 120642514, 120651599, 120670568, 120683113, 120697028, 120704674.
Step 2: dADP <=> dATP. ATP + dADP <=> ADP + dATP (R01137, EC 2.7.4.6). Catalysed by nucleoside-diphosphate kinase: 120650174, 120651644, 120661373, 120661380, 120664396, 120666414, 120688155, 120688388, 120699725, 120700411.
Step 3: New starting compound: GDP => dGDP. dGDP + Thioredoxin disulfide + H2O <=> GDP + Thioredoxin (R02019, EC 1.17.4.1). Catalysed by ribonucleoside-diphosphate reductase subunit M1: 120645405, 120657530, 120669041, 120669958, 120702745; ribonucleoside-diphosphate reductase subunit M2: 120642514, 120651599, 120670568, 120683113, 120697028, 120704674.
Step 4: dGDP <=> dGTP. ATP + dGDP <=> ADP + dGTP (R01857, EC 2.7.4.6). Catalysed by nucleoside-diphosphate kinase: 120650174, 120651644, 120661373, 120661380, 120664396, 120666414, 120688155, 120688388, 120699725, 120700411.
Step 5: New starting compound: CDP => dCDP. dCDP + Thioredoxin disulfide + H2O <=> Thioredoxin + CDP (R02024, EC 1.17.4.1). Catalysed by ribonucleoside-diphosphate reductase subunit M1: 120645405, 120657530, 120669041, 120669958, 120702745; ribonucleoside-diphosphate reductase subunit M2: 120642514, 120651599, 120670568, 120683113, 120697028, 120704674.
Step 6: dCDP <=> dCTP. ATP + dCDP <=> ADP + dCTP (R02326, EC 2.7.4.6). Catalysed by nucleoside-diphosphate kinase: 120650174, 120651644, 120661373, 120661380, 120664396, 120666414, 120688155, 120688388, 120699725, 120700411.
Step 7: New starting compound: UDP <=> dUDP. dUDP + Thioredoxin disulfide + H2O <=> Thioredoxin + UDP (R02018, EC 1.17.4.1). Catalysed by ribonucleoside-diphosphate reductase subunit M1: 120645405, 120657530, 120669041, 120669958, 120702745; ribonucleoside-diphosphate reductase subunit M2: 120642514, 120651599, 120670568, 120683113, 120697028, 120704674.
Step 8: dUDP <=> dUTP. ATP + dUDP <=> ADP + dUTP (R02331, EC 2.7.4.6). Catalysed by nucleoside-diphosphate kinase: 120650174, 120651644, 120661373, 120661380, 120664396, 120666414, 120688155, 120688388, 120699725, 120700411.

[Reaction sequence 2]
Step 1: UDP <=> dUDP. Reaction R02018 (120645405, 120657530, 120669041, 120669958, 120702745, 120642514, 120651599, 120670568, 120683113, 120697028, 120704674), as in step 7 of reaction sequence 1.
Step 2: dUDP <=> dUTP. Reaction R02331 (120650174, 120651644, 120661373, 120661380, 120664396, 120666414, 120688155, 120688388, 120699725, 120700411), as in step 8 of reaction sequence 1.
Step 3: dUTP => dUMP. dUTP + H2O <=> dUMP + Diphosphate (R02100, EC 3.6.1.23). Catalysed by dUTP diphosphatase: 120648388, 120693082.
Step 4: dUMP => dTMP. dUMP + 5,10-Methylenetetrahydrofolate <=> Dihydrofolate + dTMP (R02101, EC 2.1.1.45). Catalysed by dihydrofolate reductase / thymidylate synthase: 120644352, 120670599, 120685347.
Step 5: dTMP => dTDP. ATP + dTMP <=> ADP + dTDP (R02094, EC 2.7.4.9). Catalysed by dTMP kinase: 120661980, 120692915, 120694653.
Step 6: dTDP <=> dTTP. ATP + dTDP <=> ADP + dTTP (R02093, EC 2.7.4.6). Catalysed by nucleoside-diphosphate kinase: 120650174, 120651644, 120661373, 120661380, 120664396, 120666414, 120688155, 120688388, 120699725, 120700411.

[Reaction sequence 3]
Step 1: IMP => Xanthosine 5'-phosphate. IMP + NAD+ + H2O <=> Xanthosine 5'-phosphate + NADH + H+ (R01130, EC 1.1.1.205). Catalysed by IMP dehydrogenase: 120649565, 120689887.
Step 2: Xanthosine 5'-phosphate => GMP. ATP + Xanthosine 5'-phosphate + Ammonia <=> AMP + Diphosphate + GMP (R01230, EC 6.3.5.2). Catalysed by GMP synthase (glutamine-hydrolysing): 120678708, 120712051, 120712172. Alternatively: ATP + Xanthosine 5'-phosphate + L-Glutamine + H2O <=> AMP + Diphosphate + GMP + L-Glutamate (R01231, EC 6.3.5.2). Catalysed by GMP synthase (glutamine-hydrolysing): 120678708, 120712051, 120712172.
Step 3: GMP <=> GDP. ATP + GMP <=> ADP + GDP (R00332, EC 2.7.4.8). Catalysed by guanylate kinase: 120652551, 120690690, 120699629.
Step 4: GDP <=> GTP. ATP + GDP <=> ADP + GTP (R00330, EC 2.7.4.6). Catalysed by nucleoside-diphosphate kinase: 120650174, 120651644, 120661373, 120661380, 120664396, 120666414, 120688155, 120688388, 120699725, 120700411.

[Reaction sequence 4]
Step 1: UMP <=> UDP. ATP + UMP <=> ADP + UDP (R00158, EC 2.7.4.14, 2.7.4.22). Catalysed by uridylate kinase: 120702583; UMP-CMP kinase: 120639565, 120643873, 120657370, 120662417, 120670647, 120682345, 120697264, 120704026.
Step 2: UDP <=> UTP. ATP + UDP <=> ADP + UTP (R00156, EC 2.7.4.6). Catalysed by nucleoside-diphosphate kinase: 120650174, 120651644, 120661373, 120661380, 120664396, 120666414, 120688155, 120688388, 120699725, 120700411.
Step 3: UTP => CTP. ATP + UTP + Ammonia <=> ADP + Orthophosphate + CTP (R00571, EC 6.3.4.2). Catalysed by CTP synthase: 120664570, 120666458, 120673067, 120673188, 120697780, 120699768, 120707417, 120710023. Alternatively: ATP + UTP + L-Glutamine + H2O <=> ADP + Orthophosphate + CTP + L-Glutamate (R00573, EC 6.3.4.2). Catalysed by CTP synthase: 120664570, 120666458, 120673067, 120673188, 120697780, 120699768, 120707417, 120710023.
Step 4: CTP <=> CDP. ATP + CDP <=> ADP + CTP (R00570, EC 2.7.4.6). Catalysed by nucleoside-diphosphate kinase: 120650174, 120651644, 120661373, 120661380, 120664396, 120666414, 120688155, 120688388, 120699725, 120700411.

[Reaction sequence 5]
Step 1: IMP => N6-(1,2-Dicarboxyethyl)-AMP. GTP + IMP + L-Aspartate <=> GDP + Orthophosphate + N6-(1,2-Dicarboxyethyl)-AMP (R01135, EC 6.3.4.4). Catalysed by adenylosuccinate synthase: 120643563, 120650089, 120685755, 120691859.
Step 2: N6-(1,2-Dicarboxyethyl)-AMP => AMP. N6-(1,2-Dicarboxyethyl)-AMP <=> Fumarate + AMP (R01083, EC 4.3.2.2). Catalysed by adenylosuccinate lyase: 120652581, 120689811.
Step 3: AMP <=> ADP. ATP + AMP <=> 2 ADP (R00127, EC 2.7.4.3). Catalysed by adenylate kinase: 120642824, 120647433, 120663813, 120677568, 120678405, 120678881, 120680767, 120691683, 120697005, 120711143, 120711233, 120712040; adenylate kinase: 120658140, 120669354.
Step 4: ADP <=> ATP. ATP + NDP <=> ADP + Nucleoside triphosphate (R00331, EC 2.7.4.6). Catalysed by nucleoside-diphosphate kinase: 120650174, 120651644, 120661373, 120661380, 120664396, 120666414, 120688155, 120688388, 120699725, 120700411.

[Reaction sequence 6 (genes listed for only part of it)]
Step 1: AMP => IMP. AMP + H2O <=> IMP + Ammonia (R00181, EC 3.5.4.6). Catalysed by AMP deaminase: 120662256, 120665786, 120694934, 120699036.
Step 2: IMP => Inosine. IMP + H2O <=> Inosine + Orthophosphate (R01126, EC 3.1.3.5). Catalysed by 5'/3'-nucleotidase: 120665614, 120665622, 120675345, 120695054, 120707802.
Step 3: From the substrate of step 1: AMP => Adenosine. AMP + H2O <=> Adenosine + Orthophosphate (R00183, EC 3.1.3.5). Catalysed by 5'/3'-nucleotidase: 120665614, 120665622, 120675345, 120695054, 120707802.
Step 4: Adenosine => Inosine. Reaction R01560. No gene is listed for this step.
Step 5: Inosine <=> Hypoxanthine. Reaction R01863. No gene is listed for this step.
Step 6: Hypoxanthine => Xanthine. Hypoxanthine + NAD+ + H2O <=> Xanthine + NADH + H+ (R01768, EC 1.17.1.4). Catalysed by xanthine dehydrogenase/oxidase: 120690993. Alternatively: Hypoxanthine + Oxygen + H2O <=> Xanthine + Hydrogen peroxide (R01769, EC 1.17.3.2). Catalysed by xanthine dehydrogenase/oxidase: 120690993.
Step 7: Xanthine => Urate. Xanthine + NAD+ + H2O <=> Urate + NADH + H+ (R02103, EC 1.17.1.4). Catalysed by xanthine dehydrogenase/oxidase: 120690993. Alternatively: Xanthine + H2O + Oxygen <=> Urate + Hydrogen peroxide (R02107, EC 1.17.3.2). Catalysed by xanthine dehydrogenase/oxidase: 120690993.

[Further reactions]
- GMP => Guanosine. GMP + H2O <=> Guanosine + Orthophosphate (R01227, EC 3.1.3.5). Catalysed by 5'/3'-nucleotidase: 120665614, 120665622, 120675345, 120695054, 120707802.
- ADP => AMP. ADP + H2O <=> AMP + Orthophosphate (R00122, EC 3.6.1.5). Catalysed by apyrase: 120652209, 120677730, 120689802, 120712452; apyrase: 120640972, 120643891, 120643954, 120643955, 120643957, 120652492, 120662197, 120686063, 120688382, 120694878.
- Adenine <=> AMP. AMP + Diphosphate <=> Adenine + 5-Phospho-alpha-D-ribose 1-diphosphate (R00190, EC 2.4.2.7). Catalysed by adenine phosphoribosyltransferase: 120642549, 120656439, 120666734, 120682317, 120699958, 120708394.
- Hypoxanthine => IMP. IMP + Diphosphate <=> Hypoxanthine + 5-Phospho-alpha-D-ribose 1-diphosphate (R01132, EC 2.4.2.8). Catalysed by hypoxanthine phosphoribosyltransferase: 120664312, 120697608.
- GDP => GMP. GDP + H2O <=> GMP + Orthophosphate (R00328, EC 3.6.1.5). Catalysed by apyrase: 120652209, 120677730, 120689802, 120712452; apyrase: 120640972, 120643891, 120643954, 120643955, 120643957, 120652492, 120662197, 120686063, 120688382, 120694878.
- dGMP => Deoxyguanosine. dGMP + H2O <=> Deoxyguanosine + Orthophosphate (R01968, EC 3.1.3.5, 3.1.3.89). Catalysed by 5'/3'-nucleotidase: 120665614, 120665622, 120675345, 120695054, 120707802; 5'-deoxynucleotidase: 120654835, 120671513, 120676850, 120681125, 120709954.
- Guanine => GMP. GMP + Diphosphate <=> Guanine + 5-Phospho-alpha-D-ribose 1-diphosphate (R01229, EC 2.4.2.8). Catalysed by hypoxanthine phosphoribosyltransferase: 120664312, 120697608.
- dGMP <=> dGDP. ATP + dGMP <=> ADP + dGDP (R02090, EC 2.7.4.8). Catalysed by guanylate kinase: 120652551, 120690690, 120699629.
- CDP => CMP. CDP + H2O <=> CMP + Orthophosphate (R00514, EC 3.6.1.5). Catalysed by apyrase: 120652209, 120677730, 120689802, 120712452; apyrase: 120640972, 120643891, 120643954, 120643955, 120643957, 120652492, 120662197, 120686063, 120688382, 120694878.
- Uracil => UMP. UMP + Diphosphate <=> Uracil + 5-Phospho-alpha-D-ribose 1-diphosphate (R00966, EC 2.4.2.9). Catalysed by uracil phosphoribosyltransferase: 120665278, 120698483.
- UMP => Uridine. UMP + H2O <=> Uridine + Orthophosphate (R00963, EC 3.1.3.5). Catalysed by 5'/3'-nucleotidase: 120665614, 120665622, 120675345, 120695054, 120707802.
- Uridine => UMP. ATP + Uridine <=> ADP + UMP (R00964, EC 2.7.1.48). Catalysed by uridine kinase: 120649751, 120656972, 120661170, 120667153, 120678799, 120695791, 120700266, 120712955.
- Uridine => UMP. GTP + Uridine <=> GDP + UMP (R00968, EC 2.7.1.48). Catalysed by uridine kinase: 120649751, 120656972, 120661170, 120667153, 120678799, 120695791, 120700266, 120712955.
- Uridine => Uracil. Uridine + H2O <=> Uracil + D-Ribose (R01080, EC 3.2.2.3). Catalysed by uridine nucleosidase: 120660001, 120671281, 120676505, 120679052, 120706331, 120713084.
- CMP => Cytidine. CMP + H2O <=> Cytidine + Orthophosphate (R00511, EC 3.1.3.5, 3.1.3.91). Catalysed by 5'/3'-nucleotidase: 120665614, 120665622, 120675345, 120695054, 120707802; 7-methylguanosine nucleotidase: 120650229, 120691562.
- Cytidine => CMP. ATP + Cytidine <=> ADP + CMP (R00513, EC 2.7.1.48). Catalysed by uridine kinase: 120649751, 120656972, 120661170, 120667153, 120678799, 120695791, 120700266, 120712955.
- CMP <=> CDP. ATP + CMP <=> ADP + CDP (R00512, EC 2.7.4.14). Catalysed by UMP-CMP kinase: 120639565, 120643873, 120657370, 120662417, 120670647, 120682345, 120697264, 120704026.
- Cytidine => CMP. GTP + Cytidine <=> GDP + CMP (R00517, EC 2.7.1.48). Catalysed by uridine kinase: 120649751, 120656972, 120661170, 120667153, 120678799, 120695791, 120700266, 120712955.
- Cytidine => Uridine. Cytidine + H2O <=> Uridine + Ammonia (R01878, EC 3.5.4.5). Catalysed by cytidine deaminase: 120675378, 120707821.
- dCTP => dCMP. dCTP + H2O <=> dCMP + Diphosphate (R01668, EC 3.6.1.12). Catalysed by dCTP diphosphatase: 120640577, 120642569, 120655733, 120682616, 120701761.
- dCMP => dUMP. dCMP + H2O <=> dUMP + Ammonia (R01663, EC 3.5.4.12). Catalysed by dCMP deaminase: 120708157.
- dUMP => dUDP. ATP + dUMP <=> ADP + dUDP (R02098, EC 2.7.4.9). Catalysed by dTMP kinase: 120661980, 120692915, 120694653.
- dUMP => Deoxyuridine. dUMP + H2O <=> Deoxyuridine + Orthophosphate (R02102, EC 3.1.3.5, 3.1.3.89). Catalysed by 5'/3'-nucleotidase: 120665614, 120665622, 120675345, 120695054, 120707802; 5'-deoxynucleotidase: 120654835, 120671513, 120676850, 120681125, 120709954.
- Deoxyuridine => dUMP. ATP + Deoxyuridine <=> ADP + dUMP (R02099, EC 2.7.1.21). Catalysed by thymidine kinase: 120651943.
- dCMP => Deoxycytidine. dCMP + H2O <=> Deoxycytidine + Orthophosphate (R01664, EC 3.1.3.5, 3.1.3.89). Catalysed by 5'/3'-nucleotidase: 120665614, 120665622, 120675345, 120695054, 120707802; 5'-deoxynucleotidase: 120654835, 120671513, 120676850, 120681125, 120709954.
- dCMP <=> dCDP. ATP + dCMP <=> ADP + dCDP (R01665, EC 2.7.4.14). Catalysed by UMP-CMP kinase: 120639565, 120643873, 120657370, 120662417, 120670647, 120682345, 120697264, 120704026.
- Deoxycytidine => Deoxyuridine. Deoxycytidine + H2O <=> Deoxyuridine + Ammonia (R02485, EC 3.5.4.5). Catalysed by cytidine deaminase: 120675378, 120707821.
- dTMP => Thymidine. dTMP + H2O <=> Thymidine + Orthophosphate (R01569, EC 3.1.3.5, 3.1.3.89). Catalysed by 5'/3'-nucleotidase: 120665614, 120665622, 120675345, 120695054, 120707802; 5'-deoxynucleotidase: 120654835, 120671513, 120676850, 120681125, 120709954.
- Thymidine => dTMP. ATP + Thymidine <=> ADP + dTMP (R01567, EC 2.7.1.21). Catalysed by thymidine kinase: 120651943.
- dTDP => dTMP. dTDP + H2O <=> dTMP + Orthophosphate (R02092, EC 3.6.1.5). Catalysed by apyrase: 120652209, 120677730, 120689802, 120712452; apyrase: 120640972, 120643891, 120643954, 120643955, 120643957, 120652492, 120662197, 120686063, 120688382, 120694878.
- dTTP => dTDP. dTTP + H2O <=> dTDP + Orthophosphate (R02095, EC 3.6.1.5). Catalysed by apyrase: 120652209, 120677730, 120689802, 120712452; apyrase: 120640972, 120643891, 120643954, 120643955, 120643957, 120652492, 120662197, 120686063, 120688382, 120694878.
- dTTP => dTMP. dTTP + H2O <=> dTMP + Diphosphate (R11323, EC 3.6.1.9). Catalysed by ectonucleotide pyrophosphatase/phosphodiesterase family member 1/3: 120673643.
- Adenosine <=> AMP. ATP + Adenosine <=> ADP + AMP (R00185, EC 2.7.1.20). Catalysed by adenosine kinase: 120642490, 120656503, 120683236, 120709252.
- Xanthine => Xanthosine 5'-phosphate. Xanthosine 5'-phosphate + Diphosphate <=> Xanthine + 5-Phospho-alpha-D-ribose 1-diphosphate (R02142, EC 2.4.2.8). Catalysed by hypoxanthine phosphoribosyltransferase: 120664312, 120697608.
- Xanthosine 5'-phosphate => Xanthosine. Xanthosine 5'-phosphate + H2O <=> Xanthosine + Orthophosphate (R02719, EC 3.1.3.5). Catalysed by 5'/3'-nucleotidase: 120665614, 120665622, 120675345, 120695054, 120707802.
- ATP => ADP. ATP + H2O <=> ADP + Orthophosphate (R00086, EC 3.6.1.15, 3.6.1.5). Catalysed by apyrase: 120652209, 120677730, 120689802, 120712452; nucleoside-triphosphatase: 120647428; apyrase: 120640972, 120643891, 120643954, 120643955, 120643957, 120652492, 120662197, 120686063, 120688382, 120694878.
- ATP => AMP. ATP + H2O <=> AMP + Diphosphate (R00087, EC 3.6.1.9). Catalysed by ectonucleotide pyrophosphatase/phosphodiesterase family member 1/3: 120673643.
- GTP => GDP. GTP + H2O <=> GDP + Orthophosphate (R00335, EC 3.6.1.5). Catalysed by apyrase: 120652209, 120677730, 120689802, 120712452; apyrase: 120640972, 120643891, 120643954, 120643955, 120643957, 120652492, 120662197, 120686063, 120688382, 120694878.
- GTP => GMP. GTP + H2O <=> GMP + Diphosphate (R00426, EC 3.6.1.9). Catalysed by ectonucleotide pyrophosphatase/phosphodiesterase family member 1/3: 120673643.
- UTP => UDP. UTP + H2O <=> UDP + Orthophosphate (R00159, EC 3.6.1.5). Catalysed by apyrase: 120652209, 120677730, 120689802, 120712452; apyrase: 120640972, 120643891, 120643954, 120643955, 120643957, 120652492, 120662197, 120686063, 120688382, 120694878.
- UTP => UMP. UTP + H2O <=> UMP + Diphosphate (R00662, EC 3.6.1.9). Catalysed by ectonucleotide pyrophosphatase/phosphodiesterase family member 1/3: 120673643.
- CTP => CMP. CTP + H2O <=> CMP + Diphosphate (R00515, EC 3.6.1.9). Catalysed by ectonucleotide pyrophosphatase/phosphodiesterase family member 1/3: 120673643.
- CTP => CDP. CTP + H2O <=> CDP + Orthophosphate (R00569, EC 3.6.1.5). Catalysed by apyrase: 120652209, 120677730, 120689802, 120712452; apyrase: 120640972, 120643891, 120643954, 120643955, 120643957, 120652492, 120662197, 120686063, 120688382, 120694878.
- XTP => Xanthosine 5'-phosphate. XTP + H2O <=> Xanthosine 5'-phosphate + Diphosphate (R02720, EC 3.6.1.66). Catalysed by XTP/dITP diphosphohydrolase: 120650873.
- dIDP <=> dITP. ATP + dIDP <=> ADP + dITP (R03530, EC 2.7.4.6). Catalysed by nucleoside-diphosphate kinase: 120650174, 120651644, 120661373, 120661380, 120664396, 120666414, 120688155, 120688388, 120699725, 120700411.
- dITP => 2'-Deoxyinosine 5'-phosphate. dITP + H2O <=> 2'-Deoxyinosine 5'-phosphate + Diphosphate (R03531, EC 3.6.1.66). Catalysed by XTP/dITP diphosphohydrolase: 120650873.
- 2'-Deoxyinosine 5'-phosphate => Deoxyinosine. 2'-Deoxyinosine 5'-phosphate + H2O <=> Deoxyinosine + Orthophosphate (R12958, EC 3.1.3.5, 3.1.3.89). Catalysed by 5'/3'-nucleotidase: 120665614, 120665622, 120675345, 120695054, 120707802; 5'-deoxynucleotidase: 120654835, 120671513, 120676850, 120681125, 120709954.
- ITP => IDP. ITP + H2O <=> IDP + Orthophosphate (R00719, EC 3.6.1.5). Catalysed by apyrase: 120652209, 120677730, 120689802, 120712452; apyrase: 120640972, 120643891, 120643954, 120643955, 120643957, 120652492, 120662197, 120686063, 120688382, 120694878.
- IDP <=> ITP. ATP + IDP <=> ADP + ITP (R00722, EC 2.7.4.6). Catalysed by nucleoside-diphosphate kinase: 120650174, 120651644, 120661373, 120661380, 120664396, 120666414, 120688155, 120688388, 120699725, 120700411.
- IDP => IMP. IDP + H2O <=> IMP + Orthophosphate (R00961, EC 3.6.1.5). Catalysed by apyrase: 120652209, 120677730, 120689802, 120712452; apyrase: 120640972, 120643891, 120643954, 120643955, 120643957, 120652492, 120662197, 120686063, 120688382, 120694878.
- dAMP <=> dADP. ATP + dAMP <=> ADP + dADP (R01547, EC 2.7.4.3). Catalysed by adenylate kinase: 120642824, 120647433, 120663813, 120677568, 120678405, 120678881, 120680767, 120691683, 120697005, 120711143, 120711233, 120712040; adenylate kinase: 120658140, 120669354.
- dAMP => Deoxyadenosine. dAMP + H2O <=> Deoxyadenosine + Orthophosphate (R02088, EC 3.1.3.5, 3.1.3.89). Catalysed by 5'/3'-nucleotidase: 120665614, 120665622, 120675345, 120695054, 120707802; 5'-deoxynucleotidase: 120654835, 120671513, 120676850, 120681125, 120709954.

This pathway is Nucleotide metabolism - Panicum virgatum (switchgrass).
KEGG pathway pvir01232
Class: Pathway map

[Modules complete in this genome]
- Adenine ribonucleotide biosynthesis, IMP => ADP,ATP (M00049)
- Guanine ribonucleotide biosynthesis, IMP => GDP,GTP (M00050)
- Pyrimidine ribonucleotide biosynthesis, UMP => UDP/UTP,CDP/CTP (M00052)
- Deoxyribonucleotide biosynthesis, ADP/GDP/CDP/UDP => dATP/dGTP/dCTP/dUTP (M00053)
- Pyrimidine deoxyribonucleotide biosynthesis, UDP => dTTP (M00938)
